One subsystem of YL2 (AGStecher/OMM12-Resource), a genome-scale metabolic model of Bifidobacterium animalis: 6 reactions and 1 gene.

reaction | equation | compartment | EC | gene rule | PMID
fumarate reductase | Fumarate + Menaquinol 8 -> Succinate + Menaquinone 8 | cytosol | 1.3.5.1 | QQQ89984_1 | -
fumarate reductase complex (i.e. FRD, involved in anaerobic respiration, repressed in aerobic respiration) | Succinate + Ubiquinone-8 -> Fumarate + Ubiquinol-8 | cytosol | 1.3.5.1 | QQQ89984_1 | -
fumarate reductase | Fumarate + 2-Demethylmenaquinol 8 -> Succinate + 2-Demethylmenaquinone 8 | cytosol | 1.3.5.1 | QQQ89984_1 | -
Succinic dehydrogenase | Succinate + Ubiquinone-6 -> Fumarate + Ubiquinol-6 | cytosol | 1.3.5.1 | QQQ89984_1 | -
succinate dehydrogenase (menaquinol 7:0 proton) | Fumarate [cytosol] + mql7 [extracellular space] <-> Succinate [cytosol] + Menaquinone 7 [extracellular space] | several | 1.3.5.1 | QQQ89984_1 | -
succinate dehydrogenase (methylmenaquinol 7: 0proton) | Fumarate [cytosol] + methymenaquinol 7 [extracellular space] -> Succinate [cytosol] + methylmenaquinone 7 [extracellular space] | several | 1.3.5.1 | QQQ89984_1 | -

Subsystem: aerobic respiration II (cytochrome c) (yeast)